Aflatoxin biosynthesis in Monodelphis domestica
Subsystem of Path2Models BMID000000140292, a genome-scale metabolic model of Monodelphis domestica. It holds 1 reaction and 1 gene.
The model assigns no subsystems; reactions are grouped by the KEGG pathway of their KEGG reaction, so a group may be only a fragment of its pathway. Arrows are two-way because the pipeline did not curate directions.

1. Acetyl-CoA:carbon-dioxide ligase (ADP-forming) (MNXR358_i), EC 6.4.1.2
   H(+) + malonyl-CoA(5-) + ADP + phosphate ⇌ acetyl-CoA(4-) + ATP + bicarbonate  (intracellular)
   Genes: ACACA